Fatty acid elongation in Eubacterium ventriosum ATCC 27560
Subsystem of . (ModelSEED/MicrobiomeNotebooks), a genome-scale metabolic model of Eubacterium ventriosum ATCC 27560. It holds 12 reactions and 2 genes.
The model file names no subsystems; reactions are grouped by the subsystem or pathway that their identifiers have in BiGG, VMH, KEGG or MetaCyc, so a group may be only a fragment of its pathway.

reaction | equation | compartment | EC | gene rule | PMID
rxn03248_c0: Hexanoyl-CoA:acetyl-CoA C-acyltransferase | CoA + 3-Oxooctanoyl-CoA => Acetyl-CoA + Hexanoyl-CoA | cytosol | 2.3.1.16 | KGLJGB_06835 | -
rxn00874_c0: butanoyl-CoA:acetyl-CoA C-butanoyltransferase | Acetyl-CoA + Butyryl-CoA <=> CoA + 3-Oxohexanoyl-CoA | cytosol | 2.3.1.16, 2.3.1.9 | KGLJGB_06835 or KGLJGB_06835 | -
rxn03245_c0: (S)-Hydroxydecanoyl-CoA hydro-lyase | (S)-Hydroxydecanoyl-CoA <=> H2O + (2E)-Decenoyl-CoA | cytosol | 4.2.1.17, 4.2.1.74 | KGLJGB_06840 | -
rxn02911_c0: (S)-3-Hydroxydodecanoyl-CoA hydro-lyase | (S)-3-Hydroxydodecanoyl-CoA <=> H2O + (2E)-Dodecenoyl-CoA | cytosol | 4.2.1.17, 4.2.1.74 | KGLJGB_06840 | -
rxn03240_c0: (S)-3-Hydroxyhexadecanoyl-CoA hydro-lyase | (S)-3-Hydroxyhexadecanoyl-CoA <=> H2O + (2E)-Hexadecenoyl-CoA | cytosol | 4.2.1.17, 4.2.1.74 | KGLJGB_06840 | -
rxn02680_c0: Octanoyl-CoA:acetyl-CoA C-acyltransferase | CoA + 3-Oxodecanoyl-CoA => Acetyl-CoA + Octanoyl-CoA | cytosol | 2.3.1.16 | KGLJGB_06835 | -
rxn02804_c0: myristoyl-CoA:acetylCoA C-myristoyltransferase | CoA + 3-Oxopalmitoyl-CoA => Acetyl-CoA + Myristoyl-CoA | cytosol | 2.3.1.155, 2.3.1.16 | KGLJGB_06835 | -
rxn03247_c0: (S)-Hydroxyoctanoyl-CoA hydro-lyase | (S)-Hydroxyoctanoyl-CoA <=> H2O + (2E)-Octenoyl-CoA | cytosol | 4.2.1.17, 4.2.1.74 | KGLJGB_06840 | -
rxn03243_c0: Decanoyl-CoA:acetyl-CoA C-acyltransferase | CoA + 3-Oxododecanoyl-CoA => Acetyl-CoA + Decanoyl-CoA | cytosol | 2.3.1.16 | KGLJGB_06835 | -
rxn03241_c0: (S)-3-Hydroxytetradecanoyl-CoA hydro-lyase | (S)-3-Hydroxytetradecanoyl-CoA <=> H2O + (2E)-Tetradecenoyl-CoA | cytosol | 4.2.1.17, 4.2.1.74 | KGLJGB_06840 | -
rxn03250_c0: (S)-Hydroxyhexanoyl-CoA hydro-lyase | (S)-Hydroxyhexanoyl-CoA <=> H2O + (2E)-Hexenoyl-CoA | cytosol | 4.2.1.-, 4.2.1.17, 4.2.1.74 | KGLJGB_06840 | -
rxn06510_c0: Lauroyl-CoA:acetyl-CoA C-acyltransferase | CoA + 3-Oxotetradecanoyl-CoA => Acetyl-CoA + Lauroyl-CoA | cytosol | 2.3.1.16 | KGLJGB_06835 | -